Lactobacillus spicheri DSM 15429 (Tjmoutinho/Lactobacillus), a genome-scale metabolic model of Levilactobacillus spicheri DSM 15429: subsystems with one or two reactions
The model file names no subsystems; reactions are grouped by the subsystem or pathway that their identifiers have in BiGG, VMH, KEGG or MetaCyc, so a group may be only a fragment of its pathway.

Biosynthesis of siderophore group nonribosomal peptides
1. Isochorismate pyruvate-hydrolase, EC 3.3.2.1
   H2O + Isochorismate => Pyruvate + 2,3-Dihydroxy-2,3-dihydrobenzoate  (cytosol)
   Genes: 1423805_._4_._peg_._488

S-adenosyl-L-methionine cycle I
1. S-ribosylhomocysteine lyase, EC 4.4.1.21
   S-Ribosylhomocysteine => Homocysteine + 4-5-dihydroxy-2-3-pentanedione  (cytosol)
   Genes: 1423805_._4_._peg_._1345

(aminomethyl)phosphonate degradation
1. diphosphate phosphohydrolase, EC 3.6.1.1
   H2O + PPi => 2 Phosphate + H+  (cytosol)
   Genes: 1423805_._4_._peg_._926

beta-Alanine metabolism
1. N-Acetyl-beta-alanine amidohydrolase, EC 3.5.1.21
   H2O + N-Acetyl-beta-alanine <=> Acetate + beta-Alanine  (cytosol)
   Genes: 1423805_._4_._peg_._7

Phosphonate and phosphinate metabolism
1. CTP:ethanolamine-phosphate cytidylyltransferase, EC 2.7.7.14
   CTP + Ciliatine <=> PPi + H+ + CMPciliatine  (cytosol)
   Genes: 1423805_._4_._peg_._674

Ascorbate and aldarate metabolism
1. galactarate hydro-lyase (5-dehydro-4-deoxy-D-glucarate-forming), EC 4.2.1.42
   D-Mucic acid => H2O + 5-Dehydro-4-deoxy-D-glucarate  (cytosol)
   Genes: 1423805_._4_._peg_._1433
2. rxn07493, EC 2.7.7.-, 2.7.7.69
   Phosphate + H+ + GDP-L-galactose <=> GDP + L-Galactose 1-phosphate  (cytosol)
   Genes: 1423805_._4_._peg_._2319

2-deoxy-D-glucose 6-phosphate degradation
1. 2-deoxy-D-gluconate 3-dehydrogenase, EC 1.1.1.125
   NAD + 2-Deoxy-D-gluconate <=> NADH + H+ + 3-Dehydro-2-deoxy-D-gluconate  (cytosol)
   Genes: 1423805_._4_._peg_._136 or 1423805_._4_._peg_._326

Inositol phosphate metabolism
1. 1D-myo-Inositol 1-phosphate phosphohydrolase, EC 3.1.3.25
   H2O + Inositol 1-phosphate => Phosphate + L-Inositol  (cytosol)
   Genes: 1423805_._4_._peg_._2015
2. 1D-myo-Inositol 4-phosphate phosphohydrolase, EC 3.1.3.25
   H2O + Inositol 4-phosphate => Phosphate + L-Inositol  (cytosol)
   Genes: 1423805_._4_._peg_._2015

pyruvate fermentation to opines
1. N-(D-1-carboxyethyl)-beta-alanine:NAD+ oxidoreductase (beta-alanine-forming), EC 1.5.1.26
   H2O + NAD + beta-Alanopine <=> NADH + Pyruvate + H+ + beta-Alanine  (cytosol)
   Genes: 1423805_._4_._peg_._2322

Phenylalanine metabolism
1. acetaldehyde:NAD+ oxidoreductase (CoA-acetylating), EC 1.2.1.10
   NAD + CoA + Acetaldehyde <=> NADH + Acetyl-CoA + H+  (cytosol)
   Genes: 1423805_._4_._peg_._2414
2. (S)-3-hydroxyacyl-CoA:NAD+ oxidoreductase, EC 1.1.1.157, 1.1.1.35
   NAD + 4 H+ + (3S)-3-Hydroxyadipyl-CoA <=> NADH + 3-Oxoadipyl-CoA  (cytosol)
   Genes: (1423805_._4_._peg_._1639 or 1423805_._4_._peg_._1824) or (1423805_._4_._peg_._1639 or 1423805_._4_._peg_._1824)

L-proline biosynthesis II (from arginine)
1. L-Citrulline N5-carbamoyldihydrolase, EC 3.5.1.20
   H2O + 2 H+ + Citrulline <=> CO2 + NH3 + Ornithine  (cytosol)
   Genes: 1423805_._4_._peg_._1733 or 1423805_._4_._peg_._300 or 1423805_._4_._peg_._449 or 1423805_._4_._peg_._450

poly(ribitol phosphate) wall teichoic acid biosynthesis I (B. subtilis)
1. UDP-N-acetyl-D-mannosamine:N-acetyl-beta-D-glucosaminyldiphosphoundecaprenol beta-1,4-N-acetylmannosaminyltransferase, EC 2.4.1.187
   UDP-N-acetyl-D-mannosamine + Undecaprenyl diphospho N-acetyl-glucosamine <=> UDP + N-Acetyl-beta-D-mannosaminyl-1,4-N-acetyl-D- glucosaminyldiphosphoundecaprenol  (cytosol)
   Genes: 1423805_._4_._peg_._581

Steroid biosynthesis
1. rxn07312, EC 2.1.1.41
   S-Adenosyl-L-methionine + Cycloartenol <=> S-Adenosyl-homocysteine + H+ + 24-Methylenecycloartanol  (cytosol)
   Genes: 1423805_._4_._peg_._2321
2. S-Adenosyl-L-methionine:zymosterol C-methyltransferase, EC 2.1.1.41
   S-Adenosyl-L-methionine + Zymosterol <=> S-Adenosyl-homocysteine + H+ + Fecosterol  (cytosol)
   Genes: 1423805_._4_._peg_._2321

fructan biosynthesis
1. sucrose:sucrose 1'-beta-D-fructosyltransferase, EC 2.4.1.99
   2 Sucrose <=> D-Glucose + 1F-beta-D-Fructosylsucrose  (cytosol)
   Genes: 1423805_._4_._peg_._580

glycerol degradation I
1. glycerol transport in/out via diffusion reversible
   Glycerol [cytosol] <=> Glycerol [extracellular]
   Genes: 1423805_._4_._peg_._1773 or 1423805_._4_._peg_._2199 or 1423805_._4_._peg_._2552

citrate lyase activation
1. ATP:3'-dephospho-CoA 5-triphosphoribosyltransferase, EC 2.4.2.52, 2.7.8.25
   ATP + Dephospho-CoA <=> Adenine + 2'-(5''-triphosphoribosyl)-3'-dephospho-CoA  (cytosol)
   Genes: 1423805_._4_._peg_._117

Clavulanic acid biosynthesis
1. rxn03762, EC 2.5.1.66
   L-Arginine + Glyceraldehyde3-phosphate <=> Phosphate + H+ + L-N2-(2-Carboxyethyl)arginine  (cytosol)
   Genes: 1423805_._4_._peg_._107 or 1423805_._4_._peg_._965

acetyl-CoA fermentation to butanoate II
1. (S)-3-Hydroxybutanoyl-CoA:NADP+ oxidoreductase, EC 1.1.1.157, 1.1.1.36
   NADP + 3-Hydroxybutanoyl-CoA <=> NADPH + 2 H+ + Acetoacetyl-CoA  (cytosol)
   Genes: 1423805_._4_._peg_._1639

Synthesis and degradation of ketone bodies
1. acetyl-CoA:acetoacetyl-CoA C-acetyltransferase (thioester-hydrolysing, carboxymethyl-forming), EC 2.3.3.10, 4.1.3.5
   H2O + Acetyl-CoA + Acetoacetyl-CoA => CoA + H+ + HMG-CoA  (cytosol)
   Genes: 1423805_._4_._peg_._2207

Arachidonic acid metabolism
1. Glutathione: 15-HPETE oxidoreductase, EC 1.11.1.9
   2 GSH + 15(S)-HPETE <=> H2O + Oxidized glutathione + 15(S)-HETE  (cytosol)
   Genes: 1423805_._4_._peg_._1014
2. Glutathione: 5-HPETE oxidoreductase, EC 1.11.1.9
   2 GSH + 5(S)-HPETE <=> H2O + Oxidized glutathione + 5-HETE  (cytosol)
   Genes: 1423805_._4_._peg_._1014

Ether lipid metabolism
1. rxn07261, EC 2.7.8.1
   CMP + 2 H+ + Plasmenylethanolamine <=> CDPethanolamine + 1-Alkenyl-2-acylglycerol  (cytosol)
   Genes: 1423805_._4_._peg_._2062
2. CDPethanolamine:1-alkyl-2-acylglycerol ethanolaminephosphotransferase, EC 2.7.8.1
   CDPethanolamine + 1-Alkyl-2-acylglycerol <=> CMP + 2 H+ + 1-Alkyl-2-acylglycerophosphoethanolamine  (cytosol)
   Genes: 1423805_._4_._peg_._2062

Lipoic acid metabolism
1. ATP:lipoate adenylyltransferase, EC 2.7.7.63
   ATP + Lipoate <=> PPi + Lipoyl-AMP  (cytosol)
   Genes: 1423805_._4_._peg_._133 or 1423805_._4_._peg_._2357 or 1423805_._4_._peg_._435

Selenocompound metabolism
1. selenophosphate:L-seryl-tRNASec selenium transferase, EC 2.9.1.1
   H+ + Selenophosphate + L-Seryl-tRNA(Sec) <=> Phosphate + L-Selenocysteinyl-tRNA(Sec)  (cytosol)
   Genes: 1423805_._4_._peg_._1511 or 1423805_._4_._peg_._430

Lysine degradation
1. 6-Amino-2-oxohexanoate cyclation
   2-Oxo-6-aminocaproate => H2O + H+ + delta1-Piperideine-2-carboxylate  (cytosol)
2. N2-(D-1-carboxylethyl)-L-lysine:NADP+ oxidoreductase (L-lysine-forming), EC 1.5.1.16
   H2O + NADP + Lysopine <=> NADPH + Pyruvate + L-Lysine + H+  (cytosol)
   Genes: 1423805_._4_._peg_._6

Chloroalkane and chloroalkene degradation
1. trans-3-Chloro-2-propene-1-ol:NAD+ oxidoreductase, EC 1.1.1.1
   NAD + trans-3-Chloro-2-propene-1-ol <=> NADH + H+ + 3-Chloroallyl aldehyde  (cytosol)
   Genes: 1423805_._4_._peg_._1211 or 1423805_._4_._peg_._1711 or 1423805_._4_._peg_._1818 or 1423805_._4_._peg_._2414 or 1423805_._4_._peg_._2520 or 1423805_._4_._peg_._665 or 1423805_._4_._peg_._901
2. cis-3-Chloro-2-propene-1-ol:NAD+ oxidoreductase, EC 1.1.1.1
   NAD + cis-3-Chloro-2-propene-1-ol <=> NADH + H+ + cis-3-Chloroallyl aldehyde  (cytosol)
   Genes: 1423805_._4_._peg_._1211 or 1423805_._4_._peg_._1711 or 1423805_._4_._peg_._1818 or 1423805_._4_._peg_._2414 or 1423805_._4_._peg_._2520 or 1423805_._4_._peg_._665 or 1423805_._4_._peg_._901

Flavone and flavonol biosynthesis
1. S-Adenosyl-L-methionine:5,7,4'-trihydroxyflavone 4'-O-methyltransferase, EC 2.1.1.75
   S-Adenosyl-L-methionine + Apigenin <=> S-Adenosyl-homocysteine + H+ + Acacetin  (cytosol)
   Genes: 1423805_._4_._peg_._498

rubber biosynthesis
1. Farnesyl diphosphate:Isopentenyl diphosphate farnesyl cistransferase, EC 2.5.1.-
   Isopentenyldiphosphate + Farnesyldiphosphate => PPi + H+ + trans,trans,cis-Geranylgeranyl diphosphate  (cytosol)
   Genes: 1423805_._4_._peg_._2225

Nitrogen metabolism
1. nitrite:NADP+ oxidoreductase, EC 1.7.1.2, 1.7.1.3
   H2O + NADP + Nitrite <=> NADPH + H+ + Nitrate  (cytosol)
   Genes: 1423805_._4_._peg_._1668

sophoraflavanone G biosynthesis
1. dimethylallyl-diphosphate:leachianone-G 2''-dimethylallyltransferase, EC 2.5.1.71
   DMAPP + Leachianone G <=> PPi + H+ + Sophoraflavanone G  (cytosol)
   Genes: 1423805_._4_._peg_._641
2. dimethylallyl-diphosphate:naringenin 8-dimethylallyltransferase, EC 2.5.1.70
   DMAPP + Naringenin <=> PPi + H+ + Flavaprenin  (cytosol)
   Genes: 1423805_._4_._peg_._1431

Naphthalene degradation
1. (2-naphthyl)methanol:NAD+ oxidoreductase, EC 1.1.1.1
   NAD + (2-Naphthyl)methanol <=> NADH + H+ + 2-Naphthaldehyde  (cytosol)
   Genes: 1423805_._4_._peg_._1211 or 1423805_._4_._peg_._1711 or 1423805_._4_._peg_._1818 or 1423805_._4_._peg_._2414 or 1423805_._4_._peg_._2520 or 1423805_._4_._peg_._665 or 1423805_._4_._peg_._901
2. 1-hydroxymethylnaphthalene:NAD+ oxidoreductase, EC 1.1.1.1
   NAD + 1-Naphthalenemethanol <=> NADH + H+ + 1-Naphthaldehyde  (cytosol)
   Genes: 1423805_._4_._peg_._1211 or 1423805_._4_._peg_._1711 or 1423805_._4_._peg_._1818 or 1423805_._4_._peg_._2414 or 1423805_._4_._peg_._2520 or 1423805_._4_._peg_._665 or 1423805_._4_._peg_._901

heterolactic fermentation
1. rxn11040, EC 1.1.1.343, 1.1.1.44
   NAD + 6-Phospho-D-gluconate <=> NADH + CO2 + D-Ribulose5-phosphate  (cytosol)
   Genes: 1423805_._4_._peg_._2201 or 1423805_._4_._peg_._2462

ATP biosynthesis
1. F(1)-ATPase, EC 3.6.3.14, 7.1.2.2
   ADP [cytosol] + Phosphate [cytosol] + 4 H+ [extracellular] <=> H2O [cytosol] + ATP [cytosol] + 3 H+ [cytosol]
   Genes: 1423805_._4_._peg_._109 and 1423805_._4_._peg_._110 and 1423805_._4_._peg_._111 and 1423805_._4_._peg_._112 and 1423805_._4_._peg_._113

D-Alanine metabolism
1. alanine racemase, EC 5.1.1.1
   L-Alanine <=> D-Alanine  (cytosol)
   Genes: 1423805_._4_._peg_._980 or 1423805_._4_._peg_._2103
2. D-AlanineD-Alanine ligase (ADP-forming), EC 6.3.2.4
   ATP + 2 D-Alanine => ADP + Phosphate + H+ + Ala-Ala  (cytosol)

Citrate cycle (TCA cycle)
1. (S)-malate hydro-lyase (fumarate-forming), EC 4.2.1.2
   L-Malate <=> H2O + Fumarate  (cytosol)
   Genes: 1423805_._4_._peg_._1476

Lipopolysaccharide biosynthesis
1. CTP:3-deoxy-D-manno-octulosonate cytidylyltransferase, EC 2.7.7.38
   CTP + KDO => PPi + H+ + CMP-KDO  (cytosol)
   Genes: 1423805_._4_._peg_._2226

superpathway of methylglyoxal degradation
1. D-lactate dehydrogenase, EC 1.1.-.-, 1.1.2.4, 1.1.5.-
   D-Lactate + Ubiquinone-8 => Pyruvate + Ubiquinol-8  (cytosol)
   Genes: 1423805_._4_._peg_._1143 or 1423805_._4_._peg_._2218

aerobic respiration I (cytochrome c)
1. dihydronicotinamide adenine dinucleotide-coenzyme Q reductase, EC 1.6.5.2, 1.6.5.3, 1.6.5.9
   NADH + H+ + Ubiquinone-8 => NAD + Ubiquinol-8  (cytosol)
   Genes: 1423805_._4_._peg_._1333

dibenzothiophene desulfurization
1. 2'-hydroxybiphenyl-2-sulfinate sulfohydrolase, EC 3.13.1.3
   H2O + 2'-Hydroxybiphenyl-2-sulfinate <=> Sulfite + 2-Biphenylol  (cytosol)
   Genes: 1423805_._4_._peg_._1134 or 1423805_._4_._peg_._1951

lactose degradation II
1. 3-Ketolactose galactohydrolase, EC 3.2.1.23
   H2O + 3-Ketolactose <=> beta-D-Glucose + 3-Keto-beta-D-galactose  (cytosol)
   Genes: 1423805_._4_._peg_._1273 or 1423805_._4_._peg_._2394

Geraniol degradation
1. 3-hydroxy-5-methylhex-4-enoyl-CoA:NAD+ oxidoreductase, EC 1.1.1.35
   NAD + 3-Hydroxy-5-methylhex-4-enoyl-CoA <=> NADH + H+ + 5-Methyl-3-oxo-4-hexenoyl-CoA  (cytosol)
   Genes: 1423805_._4_._peg_._1639 or 1423805_._4_._peg_._1824

Toluene degradation
1. (3S)-3-Hydroxyacyl-CoA:NAD+ oxidoreductase, EC 1.1.1.35
   NAD + (Hydroxymethylphenyl)succinyl-CoA <=> NADH + H+ + Benzoylsuccinyl-CoA  (cytosol)
   Genes: 1423805_._4_._peg_._1639 or 1423805_._4_._peg_._1824

Carotenoid biosynthesis
1. violaxanthin-neoxanthin isomerase (epoxide-opening), EC 5.3.99.9
   Violaxanthin <=> Neoxanthin  (cytosol)
   Genes: 1423805_._4_._peg_._1625 or 1423805_._4_._peg_._490
2. violaxanthin-neoxanthin isomerase (epoxide-opening), EC 5.3.99.9
   9'-cis-Neoxanthin <=> 9-cis-Violaxanthin  (cytosol)
   Genes: 1423805_._4_._peg_._1625 or 1423805_._4_._peg_._490

Cyanoamino acid metabolism
1. (Z)-phenylacetaldehyde-oxime hydro-lyase, EC 4.99.1.7
   (Z)-Phenylacetaldehyde oxime <=> H2O + Benzyl cyanide  (cytosol)
   Genes: 1423805_._4_._peg_._980

ophiobolin F biosynthesis
1. geranylgeranyl-diphosphate:isopentenyl-diphosphate transtransferase, EC 2.5.1.81
   Isopentenyldiphosphate + Geranylgeranyl diphosphate => PPi + H+ + pendp  (cytosol)
   Genes: 1423805_._4_._peg_._1432

Metabolism of xenobiotics by cytochrome P450
1. Trichloroethanol:NAD+ oxidoreductase, EC 1.1.1.1
   NADH + H+ + Chloral hydrate <=> H2O + NAD + Trichloroethanol  (cytosol)
   Genes: 1423805_._4_._peg_._1211 or 1423805_._4_._peg_._1711 or 1423805_._4_._peg_._1818 or 1423805_._4_._peg_._2414 or 1423805_._4_._peg_._2520 or 1423805_._4_._peg_._665 or 1423805_._4_._peg_._901

Glycosphingolipid biosynthesis - ganglio series
1. CMP-N-acetylneuraminate:alpha-N-acetylneuraminyl-2,3-beta-D-galactoside alpha-2,8-N-acetylneuraminyltransferase, EC 2.4.99.8
   CMP-N-acetylneuraminate + GM3 <=> CMP + H+ + GD3  (cytosol)
   Genes: 1423805_._4_._peg_._624
2. D-Galactosyl-N-acetyl-D-galactosaminyl-(N-acetylneuraminyl)-D- galactosyl-D-glucosylceramide galactohydrolase, EC 3.2.1.23
   H2O + GM1 <=> Galactose + GM2  (cytosol)
   Genes: 1423805_._4_._peg_._1273 or 1423805_._4_._peg_._2394

long-chain fatty acid activation
1. acyl-coenzyme A ligase, EC 6.2.1.3
   ATP + CoA + ocdca => PPi + AMP + H+ + strcoa  (cytosol)
   Genes: 1423805_._4_._peg_._2492
2. acyl-coenzyme A ligase, EC 6.2.1.3
   ATP + CoA + Myristic acid => PPi + AMP + H+ + Myristoyl-CoA  (cytosol)
   Genes: 1423805_._4_._peg_._2492

Drug metabolism - other enzymes
1. 5'-deoxy-5-fluorocytidine aminohydrolase, EC 3.5.4.5
   H2O + H+ + 5'-Deoxy-5-fluorocytidine <=> NH3 + Doxifluridine  (cytosol)
   Genes: 1423805_._4_._peg_._627

C5-Branched dibasic acid metabolism
1. methyloxaloacetate carboxy-lyase (2-oxobutanoate-forming), EC 4.1.1.3
   CO2 + 2-Oxobutyrate <=> H+ + Methyloxaloacetate  (cytosol)
   Genes: 1423805_._4_._peg_._2514

Tyrosine metabolism
1. 4-Hydroxyphenylpyruvate:oxygen oxidoreductase (decarboxylating), EC 1.2.3.13
   O2 + 2 p-hydroxyphenylpyruvate <=> 2 CO2 + 2 4-Hydroxyphenylacetate  (cytosol)
   Genes: 1423805_._4_._peg_._949
2. 3,4-Dihydroxyphenylethyleneglycol:NAD+ oxidoreductase, EC 1.1.1.1
   NAD + 3,4-Dihydroxyphenylethyleneglycol <=> NADH + H+ + 3,4-Dihydroxymandelaldehyde  (cytosol)
   Genes: 1423805_._4_._peg_._1211 or 1423805_._4_._peg_._1711 or 1423805_._4_._peg_._1818 or 1423805_._4_._peg_._2414 or 1423805_._4_._peg_._2520 or 1423805_._4_._peg_._665 or 1423805_._4_._peg_._901

sedoheptulose bisphosphate bypass
1. ATP:Sedoheptulose 7-phosphate 1-phosphotransferase, EC 2.7.1.11
   ATP + Sedoheptulose7-phosphate <=> ADP + H+ + Sedoheptulose 1,7-bisphosphate  (cytosol)
   Genes: 1423805_._4_._peg_._183 or 1423805_._4_._peg_._2121

pentose phosphate pathway (oxidative branch) I
1. D-glucose-6-phosphate:NADP+ 1-oxidoreductase, EC 1.1.1.363, 1.1.1.49
   NADP + D-glucose-6-phosphate <=> NADPH + H+ + 6-phospho-D-glucono-1-5-lactone  (cytosol)
   Genes: 1423805_._4_._peg_._2459

Xylene degradation
1. propanal:NAD+ oxidoreductase (CoA-acylating), EC 1.2.1.-, 1.2.1.87
   NAD + CoA + Propanal <=> NADH + H+ + Propionyl-CoA  (cytosol)
   Genes: 1423805_._4_._peg_._2536

superpathway of pentose and pentitol degradation
1. D-Arabinonate hydro-lyase, EC 4.2.1.5
   D-Arabinonate <=> H2O + 2-Dehydro-3-deoxy-D-xylonate  (cytosol)
   Genes: 1423805_._4_._peg_._1252

L-leucine degradation I
1. 4-methyl-2-oxopentanoate:NAD+ oxidoreductase (CoA-mehtylpropanoylating), EC 1.2.1.25
   NAD + CoA + 4MOP => NADH + CO2 + Isovaleryl-CoA  (cytosol)

Valine, leucine and isoleucine biosynthesis
1. L-Isoleucine:NAD+ oxidoreductase(deaminating), EC 1.4.1.9
   H2O + NAD + L-Isoleucine => NADH + NH3 + H+ + 3MOP  (cytosol)

L-isoleucine degradation I
1. (S)-3-methyl-2-oxopentanoate:NAD+ 2-oxidoreductase (CoA-methylbutanoylating), EC 1.2.1.-, 1.2.1.25
   NAD + CoA + 3MOP => NADH + CO2 + 2-Methylbutyryl-CoA  (cytosol)

enterobacterial common antigen biosynthesis
1. UDP-N-acetyl-D-glucosamine:undecaprenyl-phosphate N-acetyl-D-glucosamine phosphotransferase, EC 2.7.8.33
   UDP-N-acetylglucosamine + Undecaprenylphosphate => UMP + Undecaprenyl diphospho N-acetyl-glucosamine  (cytosol)